Organism: Homo sapiens
Category: Metabolite Pathway / Metabolic

Summary
A triglyceride (TG, triacylglycerol, TAG, or triacylglyceride) is an ester derived from glycerol and three fatty acids. Triglycerides are the main constituents of body fat in humans and other animals, as well as vegetable fat. They are also present in the blood to enable the bidirectional transference of adipose fat and blood glucose from the liver, and are a major component of human skin oils. (Wikipedia) De novo biosynthesis of triglycerides is also known as the phosphatidic acid pathway, and it is mainly associated with the liver and adipose tissue. All membrane-localized enzymes are coloured dark green in the image. First, dihydroxyacetone phosphate (or glycerone phosphate) from glycolysis is used by the cytosolic enzyme glycerol-3-phosphate dehydrogenase [NAD(+)] to synthesize sn-glycerol 3-phosphate. Second, the mitochondrial outer membrane enzyme glycerol-3-phosphate acyltransferase esterifies an acyl-group to the sn-1 position of sn-glycerol 3-phosphate to form 1-acyl-sn-glycerol 3-phosphate (lysophosphatidic acid or LPA). The next three steps are localized to the endoplasmic reticulum membrane. The enzyme 1-acyl-sn-glycerol-3-phosphate acyltransferase converts LPA into phosphatidic acid (1,2-diacyl-sn-glycerol 3-phosphate) by esterifying an acyl-group to the sn-2 position of the glycerol backbone. Next, magnesium-dependent phosphatidate phosphatase catalyzes the conversion of phosphatidic acid into diacylglycerol. Last, the enzyme diacylglycerol O-acyltransferase synthesizes triacylglycerol from diacylglycerol and a fatty acyl-CoA.

Proteins
1-acyl-sn-glycerol-3-phosphate acyltransferase alpha (AGPAT1, Q99943); Diacylglycerol O-acyltransferase 1 (DGAT1, O75907); Glycerol-3-phosphate acyltransferase 1, mitochondrial (GPAM, Q9HCL2); Glycerol-3-phosphate dehydrogenase [NAD(+)], cytoplasmic (GPD1, P21695); Phosphatidate phosphatase LPIN1 (LPIN1, Q14693)

Metabolites
Coenzyme A; DG(18:0/20:0/0:0); Dihydroxyacetone phosphate; Eicosanoyl-CoA; Glycerol 3-phosphate; Hydrogen Ion; LPA(18:0/0:0); NAD; NADH; Oleoyl-CoA; PA(18:0/20:0); Phosphate; Stearoyl-CoA; TG(18:0/20:0/18:1(9Z)); Water

Reactions and transport
1. NADH + Dihydroxyacetone phosphate + Hydrogen Ion => NAD + Glycerol 3-phosphate; catalyst: Glycerol-3-phosphate dehydrogenase [NAD(+)], cytoplasmic (GPD1)
2. Stearoyl-CoA + Glycerol 3-phosphate => Coenzyme A + LPA(18:0/0:0); catalyst: Glycerol-3-phosphate acyltransferase 1, mitochondrial (GPAM)
3. Eicosanoyl-CoA + LPA(18:0/0:0) => Coenzyme A + PA(18:0/20:0); catalyst: 1-acyl-sn-glycerol-3-phosphate acyltransferase alpha (AGPAT1)
4. PA(18:0/20:0) + Water => DG(18:0/20:0/0:0) + Phosphate; catalyst: Phosphatidate phosphatase LPIN1 (LPIN1)
5. Oleoyl-CoA + DG(18:0/20:0/0:0) => Coenzyme A + TG(18:0/20:0/18:1(9Z)); catalyst: Diacylglycerol O-acyltransferase 1 (DGAT1)

Linked pathways
Glycolysis via Dihydroxyacetone phosphate

References
PMID 18238778, PMID 21873652, PMID 16214399, PMID 8944226, PMID 24549054, PMID 7772607, PMID 14702039, PMID 17974005

Pathway: De Novo Triacylglycerol Biosynthesis TG(18:0/20:0/18:1(9Z)) (SMP0018332, PW019207)